Cardiolipin Biosynthesis CL(20:5(5Z,8Z,11Z,14Z,17Z)/20:2(11Z,14Z)/20:3(11Z,14Z,17Z)/14:0) (SMP0247270)

Organism: Homo sapiens
Category: Metabolite Pathway / Metabolic

Summary
Cardiolipin (CL) is an important component of the inner mitochondrial membrane where it constitutes about 20% of the total lipid composition. It is essential for the optimal function of numerous enzymes that are involved in mitochondrial energy metabolism (Wikipedia). Cardiolipin biosynthesis occurs mainly in the mitochondria, but there also exists an alternative synthesis route for CDP-diacylglycerol that takes place in the endoplasmic reticulum. This second route may supplement this pathway. All membrane-localized enzymes are coloured dark green in the image. First, dihydroxyacetone phosphate (or glycerone phosphate) from glycolysis is used by the cytosolic enzyme glycerol-3-phosphate dehydrogenase [NAD(+)] to synthesize sn-glycerol 3-phosphate. Second, the mitochondrial outer membrane enzyme glycerol-3-phosphate acyltransferase esterifies an acyl-group to the sn-1 position of sn-glycerol 3-phosphate to form 1-acyl-sn-glycerol 3-phosphate (lysophosphatidic acid or LPA). Third, the enzyme 1-acyl-sn-glycerol-3-phosphate acyltransferase converts LPA into phosphatidic acid (PA or 1,2-diacyl-sn-glycerol 3-phosphate) by esterifying an acyl-group to the sn-2 position of the glycerol backbone. PA is then transferred to the inner mitochondrial membrane to continue cardiolipin synthesis. Fourth, magnesium-dependent phosphatidate cytidylyltransferase catalyzes the conversion of PA into CDP-diacylglycerol. Fifth, CDP-diacylglycerol--glycerol-3-phosphate 3-phosphatidyltransferase synthesizes phosphatidylglycerophosphate (PGP). Sixth, phosphatidylglycerophosphatase and protein-tyrosine phosphatase dephosphorylates PGP to form phosphatidylglycerol (PG). Last, cardiolipin synthase catalyzes the synthesis of cardiolipin by transferring a phosphatidyl group from a second CDP-diacylglycerol to PG. It requires a divalent metal cation cofactor.

Reactions among these elements
1. Dihydroxyacetone phosphate + NADH => Glycerol 3-phosphate + NAD; catalysed by Glycerol-3-phosphate dehydrogenase [NAD(+)], cytoplasmic (GPD1)
2. Eicosapentaenoyl-CoA + Glycerol 3-phosphate => Coenzyme A + LysoPA(20:5(5Z,8Z,11Z,14Z,17Z)/0:0); catalysed by Glycerol-3-phosphate acyltransferase (GPAM)

Proteins
Glycerol-3-phosphate dehydrogenase [NAD(+)], cytoplasmic (GPD1, P21695); 1-Acyl-sn-glycerol-3-phosphate acyltransferase epsilon (AGPAT5, Q9NUQ2); Phosphatidate cytidylyltransferase 2 (CDS2, O95674); CDP-diacylglycerol--glycerol-3-phosphate 3-phosphatidyltransferase, mitochondrial (PGS1, Q32NB8); Phosphatidylglycerophosphatase and protein-tyrosine phosphatase 1 (PTPMT1, Q8WUK0); Cardiolipin synthase (CRLS1, Q9UJA2); Glycerol-3-phosphate acyltransferase

Genes in the diagram
GPAM

Metabolites
Coenzyme A; Cytidine monophosphate; Cytidine triphosphate; Dihydroxyacetone phosphate; Eicosadienoyl-CoA; Eicosapentaenoyl-CoA; Glycerol 3-phosphate; Hydrogen Ion; LysoPA(20:5(5Z,8Z,11Z,14Z,17Z)/0:0); NAD; NADH; PA(20:5(5Z,8Z,11Z,14Z,17Z)/20:2(11Z,14Z)); PG(16:0/16:0); Phosphate; Pyrophosphate; Water

References
PMID 16678169, PMID 21173190, PMID 22409430, PMID 18238778, PMID 16460752, PMID 24549054, PMID 7772607, PMID 14702039, PMID 17974005